# Cardiolipin Biosynthesis CL(20:5(5Z,8Z,11Z,14Z,17Z)/18:2(9Z,12Z)/20:2(11Z,14Z)/16:0) (SMP0325163)

Organism: Mus musculus
Category: Metabolite Pathway / Metabolic

## Reactions among these elements
1. Dihydroxyacetone phosphate + NADH => Glycerol 3-phosphate + NAD; catalyst: Glycerol-3-phosphate dehydrogenase [NAD(+)], cytoplasmic (Gpd1)
2. Eicosapentaenoyl-CoA + Glycerol 3-phosphate => Coenzyme A + LysoPA(20:5(5Z,8Z,11Z,14Z,17Z)/0:0); catalyst: Glycerol-3-phosphate acyltransferase (Gpam)

## Proteins
Glycerol-3-phosphate dehydrogenase [NAD(+)], cytoplasmic (Gpd1, P13707); Glycerol-3-phosphate dehydrogenase [NAD(+)], cytoplasmic (Gpd1, Q5DTS5); 1-Acyl-sn-glycerol-3-phosphate acyltransferase epsilon (Agpat5, Q9D1E8); 1-acyl-sn-glycerol-3-phosphate acyltransferase epsilon (Agpat5, Q8CGN6); Phosphatidate cytidylyltransferase 2 (Cds2, Q99L43); Phosphatidate cytidylyltransferase 2 (Cds2, Q6NSU1); CDP-diacylglycerol--glycerol-3-phosphate 3-phosphatidyltransferase, mitochondrial (Pgs1, Q8BHF7); CDP-diacylglycerol--glycerol-3-phosphate 3-phosphatidyltransferase, mitochondrial (Pgs1, Q8R4R7); Phosphatidylglycerophosphatase and protein-tyrosine phosphatase 1 (Ptpmt1, Q66GT5); Phosphatidylglycerophosphatase and protein-tyrosine phosphatase 1 (Ptpmt1, Q9D622); Glycerol-3-phosphate acyltransferase; Cardiolipin synthase

## Genes in the diagram
Gpam, Crls1

## Metabolites
Coenzyme A; Cytidine monophosphate; Cytidine triphosphate; Dihydroxyacetone phosphate; Eicosapentaenoyl-CoA; Glycerol 3-phosphate; Hydrogen Ion; Linoleoyl-CoA; LysoPA(20:5(5Z,8Z,11Z,14Z,17Z)/0:0); NAD; NADH; PA(20:5(5Z,8Z,11Z,14Z,17Z)/18:2(9Z,12Z)); PG(16:0/16:0); Phosphate; Pyrophosphate; Water

## Summary
Cardiolipin (CL) is an important component of the inner mitochondrial membrane where it constitutes about 20% of the total lipid composition. It is essential for the optimal function of numerous enzymes that are involved in mitochondrial energy metabolism (Wikipedia). Cardiolipin biosynthesis occurs mainly in the mitochondria, but there also exists an alternative synthesis route for CDP-diacylglycerol that takes place in the endoplasmic reticulum. This second route may supplement this pathway. All membrane-localized enzymes are coloured dark green in the image. First, dihydroxyacetone phosphate (or glycerone phosphate) from glycolysis is used by the cytosolic enzyme glycerol-3-phosphate dehydrogenase [NAD(+)] to synthesize sn-glycerol 3-phosphate. Second, the mitochondrial outer membrane enzyme glycerol-3-phosphate acyltransferase esterifies an acyl-group to the sn-1 position of sn-glycerol 3-phosphate to form 1-acyl-sn-glycerol 3-phosphate (lysophosphatidic acid or LPA). Third, the enzyme 1-acyl-sn-glycerol-3-phosphate acyltransferase converts LPA into phosphatidic acid (PA or 1,2-diacyl-sn-glycerol 3-phosphate) by esterifying an acyl-group to the sn-2 position of the glycerol backbone. PA is then transferred to the inner mitochondrial membrane to continue cardiolipin synthesis. Fourth, magnesium-dependent phosphatidate cytidylyltransferase catalyzes the conversion of PA into CDP-diacylglycerol. Fifth, CDP-diacylglycerol--glycerol-3-phosphate 3-phosphatidyltransferase synthesizes phosphatidylglycerophosphate (PGP). Sixth, phosphatidylglycerophosphatase and protein-tyrosine phosphatase dephosphorylates PGP to form phosphatidylglycerol (PG). Last, cardiolipin synthase catalyzes the synthesis of cardiolipin by transferring a phosphatidyl group from a second CDP-diacylglycerol to PG. It requires a divalent metal cation cofactor.

## References
PMID 3027100, PMID 3755721, PMID 3015943, PMID 1721057, PMID 16682971, PMID 16141072